Selenocompound metabolism in Helicobacter pylori oki128
Subsystem of 1382922.3 (emmamglass/PATHGENN), a genome-scale metabolic model of Helicobacter pylori oki128. It holds 6 reactions and 13 genes.
The model file names no subsystems; reactions are grouped by the subsystem or pathway that their identifiers have in BiGG, VMH, KEGG or MetaCyc, so a group may be only a fragment of its pathway.
Identifiers like hpyd:HPOKI128_03965 are KEGG genes, often of other species, which seem to stand in for this genome's matching genes.

1. Hydrogen selenide:NADP+ oxidoreductase (rxn32752_c), EC 1.8.1.-, 1.8.1.9
   Selenite + 3 NADPH + 4 H+ <=> Selenide + 3 H2O + 3 NADP  (cytosol)
   Genes: hpyd:HPOKI128_03965 or mhad:B586_16720 or hpyd:HPOKI128_05525 or tsh:Tsac_0928

2. methaneselenol:NADP+ oxidoreductase (rxn16213_c), EC 1.8.1.9
   Methylselenic acid + 2 NADPH + 3 H+ <=> Methaneselenol + 2 H2O + 2 NADP  (cytosol)
   Genes: hpyd:HPOKI128_03965 or mhad:B586_16720 or hpyd:HPOKI128_05525 or tsh:Tsac_0928

3. ATP:selenate adenylyltransferase (rxn23129_c), EC 2.7.7.4
   Selenate + ATP <=> PPi + Adenylylselenate  (cytosol)
   Genes: brk:CWS35_01960 or fla:SY85_11130 or bra:BRADO1063 or ccoi:YSU_00810 or pmob:HG718_01310 or ahu:A6A40_03165

4. Selenocysteine synthase (rxn35492_c), EC 2.9.1.1
   Selenophosphate + L-Seryl-tRNA(Sec) <=> L-Selenocysteinyl-tRNA(Sec) + Phosphate + 2 H+  (cytosol)
   Genes: hpyd:HPOKI128_06420

5. Selenocystathionine L-homocysteine-lyase (deaminating) (rxn03379_c), EC 4.4.1.8
   Selenocystathionine + H2O <=> NH3 + Pyruvate + Selenohomocysteine  (cytosol)
   Genes: hpyd:HPOKI128_00615

6. 5-methyltetrahydropteroyltri-L-glutamate:L-selenohomocysteine Se-methyltransferase (rxn16206_c), EC 2.1.1.13, 2.1.1.14
   5-Methyltetrahydropteroyltri-L-glutamate + Selenohomocysteine <=> Tetrahydropteroyltri-L-glutamate + Selenomethionine  (cytosol)
   Genes: daa:AKL17_2636

Genes: hpyd:HPOKI128_03965, mhad:B586_16720, hpyd:HPOKI128_05525, tsh:Tsac_0928, brk:CWS35_01960, fla:SY85_11130, bra:BRADO1063, ccoi:YSU_00810, pmob:HG718_01310, ahu:A6A40_03165, hpyd:HPOKI128_06420, daa:AKL17_2636, hpyd:HPOKI128_00615